# Cardiolipin Biosynthesis CL(i-13:0/i-13:0/i-21:0/i-12:0) (SMP0057482, PW058403)

Organism: Homo sapiens
Category: Disease

## Description
Cardiolipin (CL) is an important component of the inner mitochondrial membrane where it constitutes about 20% of the total lipid composition. It is essential for the optimal function of numerous enzymes that are involved in mitochondrial energy metabolism. (Wikipedia) Cardiolipin biosynthesis occurs mainly in the mitochondria, but there also exists an alternative synthesis route for CDP-diacylglycerol that takes place in the endoplasmic reticulum. This second route may supplement this pathway. All membrane-localized enzymes are coloured dark green in the image. First, dihydroxyacetone phosphate (or glycerone phosphate) from glycolysis is used by the cytosolic enzyme glycerol-3-phosphate dehydrogenase [NAD(+)] to synthesize sn-glycerol 3-phosphate. Second, the mitochondrial outer membrane enzyme glycerol-3-phosphate acyltransferase esterifies an acyl-group to the sn-1 position of sn-glycerol 3-phosphate to form 1-acyl-sn-glycerol 3-phosphate (lysophosphatidic acid or LPA). Third, the enzyme 1-acyl-sn-glycerol-3-phosphate acyltransferase converts LPA into phosphatidic acid (PA or 1,2-diacyl-sn-glycerol 3-phosphate) by esterifying an acyl-group to the sn-2 position of the glycerol backbone. PA is then transferred to the inner mitochondrial membrane to continue cardiolipin synthesis. Fourth, magnesium-dependent phosphatidate cytidylyltransferase catalyzes the conversion of PA into CDP-diacylglycerol. Fifth, CDP-diacylglycerol--glycerol-3-phosphate 3-phosphatidyltransferase synthesizes phosphatidylglycerophosphate (PGP). Sixth, phosphatidylglycerophosphatase and protein-tyrosine phosphatase dephosphorylates PGP to form phosphatidylglycerol (PG). Last, cardiolipin synthase catalyzes the synthesis of cardiolipin by transferring a phosphatidyl group from a second CDP-diacylglycerol to PG. It requires a divalent metal cation cofactor. Newly synthesized cardiolipins undergo remodeling, a process carried out by the enzyme tafazzin. A mutated tafazzin gene disrupts this post-synthetic remodeling and causes Barth syndrome (BTHS), an X-linked human disease (PMID: 16973164). BTHS patients seem to lack acyl specificity and consequently, many potential cardiolipin species can exist (PMID: 16226238).

## Reactions and transport
1. NADH + Dihydroxyacetone phosphate + Hydrogen Ion => NAD + Glycerol 3-phosphate; catalyst: Glycerol-3-phosphate dehydrogenase [NAD(+)], cytoplasmic (GPD1)
2. Isotridecanoyl-CoA + Glycerol 3-phosphate => Coenzyme A + LPA(i-13:0/0:0); catalyst: Glycerol-3-phosphate acyltransferase 1, mitochondrial (GPAM)
3. LPA(i-13:0/0:0) + Isotridecanoyl-CoA => Coenzyme A + PA(i-13:0/i-13:0); catalyst: 1-acyl-sn-glycerol-3-phosphate acyltransferase epsilon (AGPAT5)
4. Cytidine triphosphate + PA(i-13:0/i-13:0) => CDP-DG(i-13:0/i-13:0) + Pyrophosphate; catalyst: Phosphatidate cytidylyltransferase 2 (CDS2); EC 2.7.7.41
5. CDP-DG(i-13:0/i-13:0) + Glycerol 3-phosphate => Cytidine monophosphate + PGP(i-13:0/i-13:0); catalyst: CDP-diacylglycerol--glycerol-3-phosphate 3-phosphatidyltransferase, mitochondrial (PGS1); EC 2.7.8.5
6. Water + PGP(i-13:0/i-13:0) => Phosphate + PG(i-13:0/i-13:0); catalyst: Phosphatidylglycerophosphatase and protein-tyrosine phosphatase 1 (PTPMT1)
7. CDP-DG(i-21:0/i-12:0) + PG(i-13:0/i-13:0) => Cytidine monophosphate + CL(i-13:0/i-13:0/i-21:0/i-12:0); catalyst: Cardiolipin synthase (CRLS1)

## Linked pathways
Glycolysis via Dihydroxyacetone phosphate

## Proteins
Phosphatidate cytidylyltransferase 2 (CDS2, O95674); Cardiolipin synthase (CRLS1, Q9UJA2); CDP-diacylglycerol--glycerol-3-phosphate 3-phosphatidyltransferase, mitochondrial (PGS1, Q32NB8); Glycerol-3-phosphate acyltransferase 1, mitochondrial (GPAM, Q9HCL2); Glycerol-3-phosphate dehydrogenase [NAD(+)], cytoplasmic (GPD1, P21695); Phosphatidylglycerophosphatase and protein-tyrosine phosphatase 1 (PTPMT1, Q8WUK0); 1-acyl-sn-glycerol-3-phosphate acyltransferase epsilon (AGPAT5, Q9NUQ2)

## Metabolites
CDP-DG(i-13:0/i-13:0); CDP-DG(i-21:0/i-12:0); CL(i-13:0/i-13:0/i-21:0/i-12:0); Coenzyme A; Cytidine monophosphate; Cytidine triphosphate; Dihydroxyacetone phosphate; Glycerol 3-phosphate; Hydrogen Ion; Isotridecanoyl-CoA; LPA(i-13:0/0:0); NAD; NADH; PA(i-13:0/i-13:0); PG(i-13:0/i-13:0); PGP(i-13:0/i-13:0); Phosphate; Pyrophosphate; Water

## References
PMID 16678169, PMID 21173190, PMID 22409430, PMID 18238778, PMID 16460752, PMID 24549054, PMID 7772607, PMID 14702039, PMID 17974005